Anaerobic benzoate metabolism|Isoleucine degradation|Acetyl-CoA fermentation to Butyrate|Polyhydroxybutyrate metabolism|Fatty acid degradation regulons|Butanol Biosynthesis|Carbonate Biomineralization|n-Phenylalkanoic acid degradation|Valine degradation in an organism or community that the file does not name
Subsystem of MEintmetabat283Balanced (celawson87/reverseEcology), a genome-scale metabolic model of an organism or community that the file does not name. It holds 9 reactions and 2 genes.

1. (S)-3-Hydroxyisobutyryl-CoA hydro-lyase (rxn02949), EC 4.2.1.17
   H2O + Methacrylyl-CoA <-> (S)-3-Hydroxyisobutyryl-CoA  (cytoplasm)
   Genes: kb|g.236091.CDS.276 or kb|g.236091.CDS.117

2. (S)-3-Hydroxytetradecanoyl-CoA hydro-lyase (rxn03241), EC 4.2.1.17, 4.2.1.74
   (S)-3-Hydroxytetradecanoyl-CoA <-> H2O + (2E)-Tetradecenoyl-CoA  (cytoplasm)
   Genes: kb|g.236091.CDS.276 or kb|g.236091.CDS.117

3. (S)-Hydroxydecanoyl-CoA hydro-lyase (rxn03245), EC 4.2.1.17, 4.2.1.74
   (S)-Hydroxydecanoyl-CoA <-> H2O + (2E)-Decenoyl-CoA  (cytoplasm)
   Genes: kb|g.236091.CDS.276 or kb|g.236091.CDS.117

4. (S)-3-Hydroxydodecanoyl-CoA hydro-lyase (rxn02911), EC 4.2.1.17, 4.2.1.74
   (S)-3-Hydroxydodecanoyl-CoA <-> H2O + (2E)-Dodecenoyl-CoA  (cytoplasm)
   Genes: kb|g.236091.CDS.276 or kb|g.236091.CDS.117

5. (S)-3-Hydroxybutanoyl-CoA hydro-lyase (rxn02167), EC 4.2.1.17
   (S)-3-Hydroxybutyryl-CoA <-> Crotonyl-CoA + H2O  (cytoplasm)
   Genes: kb|g.236091.CDS.276 or kb|g.236091.CDS.117

6. (S)-Hydroxyhexanoyl-CoA hydro-lyase (rxn03250), EC 4.2.1.17, 4.2.1.74
   (S)-Hydroxyhexanoyl-CoA <-> H2O + (2E)-Hexenoyl-CoA  (cytoplasm)
   Genes: kb|g.236091.CDS.276 or kb|g.236091.CDS.117

7. (2S,3S)-3-Hydroxy-2-methylbutanoyl-CoA hydro-liase (rxn02934), EC 4.2.1.17
   2-methyl-3-hydroxy-butyryl-CoA <-> H2O + Tiglyl-CoA  (cytoplasm)
   Genes: kb|g.236091.CDS.276 or kb|g.236091.CDS.117

8. (S)-3-Hydroxyhexadecanoyl-CoA hydro-lyase (rxn03240), EC 4.2.1.17, 4.2.1.74
   (S)-3-Hydroxyhexadecanoyl-CoA <-> H2O + (2E)-Hexadecenoyl-CoA  (cytoplasm)
   Genes: kb|g.236091.CDS.276 or kb|g.236091.CDS.117

9. (S)-Hydroxyoctanoyl-CoA hydro-lyase (rxn03247), EC 4.2.1.17, 4.2.1.74
   (S)-Hydroxyoctanoyl-CoA <-> H2O + (2E)-Octenoyl-CoA  (cytoplasm)
   Genes: kb|g.236091.CDS.276 or kb|g.236091.CDS.117

Genes: kb|g.236091.CDS.276, kb|g.236091.CDS.117